One subsystem of JX_bin_31_pep (JianfengLiu1/Biohydrogen_GEMs_iMeta), a genome-scale metabolic model of an organism or community that the file does not name: 10 reactions and 7 genes.
The model file names no subsystems; reactions are grouped by the subsystem or pathway that their identifiers have in BiGG, VMH, KEGG or MetaCyc, so a group may be only a fragment of its pathway.

- L-2-Amino-3-oxobutanoate + H+ → Aminoacetone + CO2 in the cytosol. L-2-amino-3-oxobutanoate decarboxylation (spontaneous) (EC 1.1.1.381), spontaneous (no gene). Rhea 25653, 25654; KEGG R03758; MetaNetX MNXR95851.
- Aminoacetone + H+ + NADH ⇌ 1-Aminopropan-2-ol + NAD+ in the cytosol. Aminopropanol dehydrogenase reversible (EC 1.1.1.75, 2.3.1.37), encoded by JX_bin_31_GM001081. Rhea 16517, 16518; KEGG R03759; MetaNetX MNXR95894.
- L-Aspartate + ATP ⇌ 4-Phospho-L-aspartate + ADP in the cytosol. Aspartate kinase (EC 2.7.2.4), no gene assigned. Rhea 23776, 23777; KEGG R00480; MetaNetX MNXR96085.
- L-Aspartate 4-semialdehyde + NADP+ + Phosphate ⇌ 4-Phospho-L-aspartate + H+ + NADPH in the cytosol. Aspartate-semialdehyde dehydrogenase (EC 1.2.1.11), encoded by JX_bin_31_GM000260. Rhea 24284, 24285; KEGG R02291; MetaNetX MNXR96039.
- LL-2,6-Diaminoheptanedioate ⇌ Meso-2,6-Diaminoheptanedioate in the cytosol. Diaminopimelate epimerase (EC 5.1.1.7), encoded by JX_bin_31_GM001165. Rhea 15393, 15394; KEGG R02735; MetaNetX MNXR97143.
- Meso-2,6-Diaminoheptanedioate + H+ → CO2 + L-Lysine in the cytosol. Diaminopimelate decarboxylase (EC 4.1.1.20), encoded by JX_bin_31_GM001594. Rhea 15101, 15102; KEGG R00451; MetaNetX MNXR97141.
- L-Homoserine + NADP+ ⇌ L-Aspartate 4-semialdehyde + H+ + NADPH in the cytosol. Homoserine dehydrogenase (NADPH) (EC 1.1.1.3), encoded by JX_bin_31_GM000102. Rhea 15761, 15762; KEGG R01775; MetaNetX MNXR100734.
- L-Aspartate 4-semialdehyde + Pyruvate → 2,3-Dihydrodipicolinate + 2 H2O + H+ in the cytosol. Dihydrodipicolinate synthase, encoded by JX_bin_31_GM000259. Rhea 14845, 14846; MetaNetX MNXR125801.
- 2,3-Dihydrodipicolinate + H+ + NADPH → NADP+ + 2,3,4,5-Tetrahydrodipicolinate in the cytosol. Dihydrodipicolinate reductase (NADPH) (EC 1.3.1.26), encoded by JX_bin_31_GM000258. MetaNetX MNXR134418.
- H2O + O-Phospho-L-homoserine → Phosphate + L-Threonine in the cytosol. Threonine synthase (EC 4.2.3.1), no gene assigned. Rhea http://identifiers.org/rhea/10840,http://identifiers.org/rhea/10841,http://identifiers.org/rhea/10842,http://identifiers.org/rhea/10843.

Genes: JX_bin_31_GM001081, JX_bin_31_GM000260, JX_bin_31_GM001594, JX_bin_31_GM001165, JX_bin_31_GM000258, JX_bin_31_GM000259, JX_bin_31_GM000102

Subsystem: Threonine and Lysine Metabolism